A KEGG organism pathway
Organism: Pyrus communis (pear) (Eukaryotes > Plants > Eudicots > Rose family)
Derived from the reference map by orthology, which does not show that the pathway is active here.
Only part of this genome's gene assignments is listed here. (part 3 of 3)

Further reactions
ADP <=> ATP. ATP + H2O <=> ADP + Orthophosphate (R00086, EC 3.6.1.15). Catalysed by nucleoside-triphosphatase: 137713550.
Links D-Glyceraldehyde and D-Glycerate. D-Glyceraldehyde + NAD+ + H2O <=> D-Glycerate + NADH + H+ (R01752, EC 1.2.1.3). Catalysed by aldehyde dehydrogenase (NAD+): 137712910, 137735443, 137736913, 137740965.
1,2-Diacyl-sn-glycerol <=> Phosphatidate. Phosphatidate + H2O <=> 1,2-Diacyl-sn-glycerol + Orthophosphate (R02239, EC 3.1.3.4). Catalysed by phosphatidate phosphatase LPIN: 137718516; diacylglycerol diphosphate phosphatase / phosphatidate phosphatase: 137737569.
Phosphatidylethanolamine <=> Phosphatidate. Phosphatidylethanolamine + H2O <=> Ethanolamine + Phosphatidate (R02051, EC 3.1.4.4). Catalysed by phospholipase D1/2: 137718780, 137719154, 137719170, 137723014, PLDGAMMA1 (137723547), 137732497, 137744417, 137746898, 137749022; phospholipase D3/4: 137734922.
Phosphatidylcholine <=> Phosphatidate. Phosphatidylcholine + H2O <=> Phosphatidate + Choline (R01310, EC 3.1.4.4). Catalysed by phospholipase D1/2: 137718780, 137719154, 137719170, 137723014, PLDGAMMA1, 137732497, 137744417, 137746898, 137749022; phospholipase D3/4: 137734922.
Phosphatidate <=> 1-Acyl-sn-glycerol 3-phosphate. Phosphatidate + CoA <=> 1-Acyl-sn-glycerol 3-phosphate + Acyl-CoA (R02241, EC 2.3.1.51). Catalysed by lysocardiolipin and lysophospholipid acyltransferase: 137718813, LPAT5 (137729211); lysophosphatidic acid acyltransferase / lysophosphatidylinositol acyltransferase: 137716630.
Phosphatidylcholine <=> 1,2-Diacyl-sn-glycerol. Phosphatidylcholine + H2O <=> 1,2-Diacyl-sn-glycerol + Choline phosphate (R01312, EC 3.1.4.3). Catalysed by phospholipase C: 137715388, 137734989.
Links 1,2-Diacyl-sn-glycerol and Triacylglycerol. Phospholipid + 1,2-Diacyl-sn-glycerol <=> Lysophospholipid + Triacylglycerol (R05333, EC 2.3.1.158). Catalysed by phospholipid:diacylglycerol acyltransferase: 137743846, 137747396.
Links Triacylglycerol and 1,2-Diacyl-sn-glycerol. Triacylglycerol + CoA <=> 1,2-Diacyl-sn-glycerol + Acyl-CoA (R02251, EC 2.3.1.20). Catalysed by diacylglycerol O-acyltransferase 3, plant: 137736971.
Links 1,2-Diacyl-sn-glycerol and Sulfoquinovosyldiacylglycerol. UDP-6-sulfoquinovose + 1,2-Diacyl-sn-glycerol <=> Sulfoquinovosyldiacylglycerol + UDP (R06867). Catalysed by sulfoquinovosyltransferase: 137722454.
Phosphatidylcholine <=> (9Z,12Z,15Z)-Octadecatrienoic acid. Phosphatidylcholine + H2O <=> 2-Acyl-sn-glycero-3-phosphocholine + (9Z,12Z,15Z)-Octadecatrienoic acid (R07860, EC 3.1.1.32). Catalysed by phospholipase A1: 137746736.
Phosphatidylethanolamine <=> 1,2-Diacyl-sn-glycerol. Phosphatidylethanolamine + H2O <=> 1,2-Diacyl-sn-glycerol + Ethanolamine phosphate (R02052, EC 3.1.4.3). Catalysed by phospholipase C: 137715388, 137734989.
Phosphatidyl-N-methylethanolamine <=> Phosphatidyl-N-dimethylethanolamine. S-Adenosyl-L-methionine + Phosphatidyl-N-methylethanolamine <=> S-Adenosyl-L-homocysteine + Phosphatidyl-N-dimethylethanolamine (R03424, EC 2.1.1.71). Catalysed by phosphatidyl-N-methylethanolamine N-methyltransferase: PLMT (137707914).
Phosphatidyl-N-dimethylethanolamine <=> Phosphatidylcholine. S-Adenosyl-L-methionine + Phosphatidyl-N-dimethylethanolamine <=> S-Adenosyl-L-homocysteine + Phosphatidylcholine (R01320, EC 2.1.1.71). Catalysed by phosphatidyl-N-methylethanolamine N-methyltransferase: PLMT.
Phosphatidylethanolamine <=> 1,2-Diacyl-sn-glycerol. CDP-ethanolamine + 1,2-Diacyl-sn-glycerol <=> CMP + Phosphatidylethanolamine (R02057, EC 2.7.8.1). Catalysed by ethanolaminephosphotransferase: 137715130.
Phosphatidylserine <=> Phosphatidylethanolamine. Phosphatidylethanolamine + L-Serine <=> Phosphatidylserine + Ethanolamine (R07376, EC 2.7.8.29). Catalysed by phosphatidylserine synthase 2: 137732477.
ADP <=> ATP. ATP + NDP <=> ADP + Nucleoside triphosphate (R00331, EC 2.7.4.6). Catalysed by nucleoside-diphosphate kinase: NDPK2 (137712091), 137713086.
sn-Glycerol 3-phosphate <=> Glycerone phosphate. sn-Glycerol 3-phosphate + NAD+ <=> Glycerone phosphate + NADH + H+ (R00842, EC 1.1.1.8). Catalysed by glycerol-3-phosphate dehydrogenase (NAD+): 137740092.
sn-Glycerol 3-phosphate <=> 1-Acyl-sn-glycerol 3-phosphate. sn-Glycerol 3-phosphate + Acyl-CoA <=> 1-Acyl-sn-glycerol 3-phosphate + CoA (R00851, EC 2.3.1.15). Catalysed by glycerol-3-phosphate acyltransferase: 137709464, 137718779, 137735706, 137745296.
sn-Glycerol 3-phosphate <=> 2-Acyl-sn-glycerol 3-phosphate. sn-Glycerol 3-phosphate + Acyl-CoA <=> 2-Acyl-sn-glycerol 3-phosphate + CoA (R06872, EC 2.3.1.198). Catalysed by glycerol-3-phosphate acyltransferase: 137709464, 137718779, 137735706, 137745296.
4-Hydroxy-3-polyprenylbenzoate <=> 3,4-Dihydroxy-5-polyprenylbenzoate. 4-Hydroxy-3-polyprenylbenzoate + 2 Reduced [2Fe-2S] ferredoxin + Oxygen + 2 H+ <=> 3,4-Dihydroxy-5-polyprenylbenzoate + 2 Oxidized [2Fe-2S] ferredoxin + H2O (R08770, EC 1.14.15.45). Catalysed by 4-hydroxy-3-polyprenylbenzoate 5-hydroxylase / 2-methoxy-6-polyprenylphenol 4-hydroxylase: 137711687.
3-Methoxy-4-hydroxy-5-polyprenylbenzoate <=> 2-Polyprenyl-6-methoxyphenol. 3-Methoxy-4-hydroxy-5-polyprenylbenzoate <=> 2-Polyprenyl-6-methoxyphenol + CO2 (R08772, EC 4.1.1.130). Catalysed by 4-hydroxy-3-methoxy-5-polyprenylbenzoate decarboxylase: 137737721.
2-Polyprenyl-6-methoxyphenol <=> 2-Polyprenyl-6-methoxy-1,4-benzoquinone. 2-Polyprenyl-6-methoxyphenol + Oxygen <=> 2-Polyprenyl-6-methoxy-1,4-benzoquinone + H2O (R08773, EC 1.14.13.-). Catalysed by 4-hydroxy-3-polyprenylbenzoate 5-hydroxylase / 2-methoxy-6-polyprenylphenol 4-hydroxylase: 137711687.
2-Polyprenyl-6-methoxy-1,4-benzoquinone <=> 2-Polyprenyl-3-methyl-6-methoxy-1,4-benzoquinone. 2-Polyprenyl-6-methoxy-1,4-benzoquinone + S-Adenosyl-L-methionine <=> 2-Polyprenyl-3-methyl-6-methoxy-1,4-benzoquinone + S-Adenosyl-L-homocysteine (R08774). Catalysed by 2-methoxy-6-polyprenyl-1,4-benzoquinol methylase: 137737353.
D-Fructose 6-phosphate <=> D-Fructose 1,6-bisphosphate. ATP + D-Fructose 6-phosphate <=> ADP + D-Fructose 1,6-bisphosphate (R00756, EC 2.7.1.11). Catalysed by 6-phosphofructokinase 1: 137708199, 137708288, 137748308.
D-Fructose 1,6-bisphosphate <=> Glycerone phosphate + D-Glyceraldehyde 3-phosphate (R01068, EC 4.1.2.13). Catalysed by fructose-bisphosphate aldolase, class I: 137731116, 137741585, 137745032, 137745033.
D-Glyceraldehyde 3-phosphate <=> Glycerone phosphate (R01015, EC 5.3.1.1). Catalysed by triosephosphate isomerase (TIM): 137725349, 137735160.
D-Glyceraldehyde 3-phosphate <=> 3-Phospho-D-glyceroyl phosphate. D-Glyceraldehyde 3-phosphate + Orthophosphate + NAD+ <=> 3-Phospho-D-glyceroyl phosphate + NADH + H+ (R01061, EC 1.2.1.12). Catalysed by glyceraldehyde 3-phosphate dehydrogenase (phosphorylating): 137710676, 137725214, 137740328.
D-Glyceraldehyde 3-phosphate + D-Fructose 6-phosphate <=> D-Erythrose 4-phosphate + D-Xylulose 5-phosphate. D-Fructose 6-phosphate + D-Glyceraldehyde 3-phosphate <=> D-Erythrose 4-phosphate + D-Xylulose 5-phosphate (R01067, EC 2.2.1.1). Catalysed by transketolase: 137748144.
D-Glyceraldehyde 3-phosphate + Sedoheptulose 7-phosphate <=> D-Xylulose 5-phosphate + D-Ribose 5-phosphate. Sedoheptulose 7-phosphate + D-Glyceraldehyde 3-phosphate <=> D-Ribose 5-phosphate + D-Xylulose 5-phosphate (R01641, EC 2.2.1.1). Catalysed by transketolase: 137748144.
D-Ribose 5-phosphate <=> 5-Phospho-alpha-D-ribose 1-diphosphate. ATP + D-Ribose 5-phosphate <=> AMP + 5-Phospho-alpha-D-ribose 1-diphosphate (R01049, EC 2.7.6.1). Catalysed by ribose-phosphate pyrophosphokinase: 137710739, 137747621.
D-Fructose 6-phosphate <=> D-Fructose 1,6-bisphosphate. D-Fructose 1,6-bisphosphate + H2O <=> D-Fructose 6-phosphate + Orthophosphate (R00762, EC 3.1.3.11). Catalysed by fructose-1,6-bisphosphatase I: 137722874.
2-Oxoadipate <=> Glutaryl-CoA. 2-Oxoadipate + CoA + NAD+ <=> Glutaryl-CoA + CO2 + NADH + H+ (R01933, EC 1.2.1.-). Catalysed by 2-oxoglutarate dehydrogenase E2 component (dihydrolipoamide succinyltransferase): 137739519.
L-2-Aminoadipate 6-semialdehyde <=> N6-(L-1,3-Dicarboxypropyl)-L-lysine. N6-(L-1,3-Dicarboxypropyl)-L-lysine + NAD+ + H2O <=> L-Glutamate + L-2-Aminoadipate 6-semialdehyde + NADH + H+ (R02313, EC 1.5.1.9). Catalysed by alpha-aminoadipic semialdehyde synthase: 137746970.
N6-(L-1,3-Dicarboxypropyl)-L-lysine <=> L-Lysine. N6-(L-1,3-Dicarboxypropyl)-L-lysine + NADP+ + H2O <=> L-Lysine + 2-Oxoglutarate + NADPH + H+ (R00716, EC 1.5.1.8). Catalysed by alpha-aminoadipic semialdehyde synthase: 137746970.
Indole <=> L-Tryptophan. L-Serine + Indole <=> L-Tryptophan + H2O (R00674, EC 4.2.1.20). Catalysed by tryptophan synthase alpha chain: 137730129; tryptophan synthase beta chain: TSBTYPE2.
L-Arginine <=> Agmatine. L-Arginine <=> Agmatine + CO2 (R00566, EC 4.1.1.19). Catalysed by arginine decarboxylase: 137729912.
Isocitrate <=> 2-Oxoglutarate. Isocitrate + NAD+ <=> 2-Oxoglutarate + CO2 + NADH + H+ (R00709, EC 1.1.1.41). Catalysed by isocitrate dehydrogenase (NAD+): 137744987.
Isocitrate <=> Oxalosuccinate. Isocitrate + NADP+ <=> Oxalosuccinate + NADPH + H+ (R01899, EC 1.1.1.42). Catalysed by isocitrate dehydrogenase: 137725259, 137739529, 137740860, CICDH (137749534).
Oxalosuccinate <=> 2-Oxoglutarate. Oxalosuccinate <=> 2-Oxoglutarate + CO2 (R00268, EC 1.1.1.42). Catalysed by isocitrate dehydrogenase: 137725259, 137739529, 137740860, CICDH.
(S)-Malate <=> Fumarate. (S)-Malate <=> Fumarate + H2O (R01082, EC 4.2.1.2). Catalysed by fumarate hydratase, class II: 137741703.
D-Glucose 1-phosphate <=> ADP-glucose. ADP-glucose + H2O <=> AMP + D-Glucose 1-phosphate (R00951, EC 3.6.1.21). Catalysed by ADP-sugar diphosphatase: NUDX14 (137723211).
alpha-D-Glucose 6-phosphate <=> beta-D-Glucose 6-phosphate (R02739, EC 5.1.3.15). Catalysed by glucose-6-phosphate 1-epimerase: 137707755, 137713972, 137720484, 137731132, 137735322, 137748197.
beta-D-Glucose 6-phosphate <=> D-Glucono-1,5-lactone 6-phosphate. beta-D-Glucose 6-phosphate + NADP+ <=> D-Glucono-1,5-lactone 6-phosphate + NADPH + H+ (R02736, EC 1.1.1.363, 1.1.1.49). Catalysed by glucose-6-phosphate 1-dehydrogenase: G6PD4 (137722576), 137737413, 137739598.
beta-D-Glucose 6-phosphate <=> D-Glucono-1,5-lactone 6-phosphate. beta-D-Glucose 6-phosphate + NAD+ <=> D-Glucono-1,5-lactone 6-phosphate + NADH + H+ (R10907, EC 1.1.1.363). Catalysed by glucose-6-phosphate 1-dehydrogenase: G6PD4, 137737413, 137739598.
D-Glucose 6-phosphate <=> D-Glucose. ATP + D-Glucose <=> ADP + D-Glucose 6-phosphate (R00299, EC 2.7.1.1). Catalysed by hexokinase: 137708269, 137715033, 137731329, HXK3 (137742951), 137746471.
D-Gluconic acid <=> 6-Phospho-D-gluconate. ATP + D-Gluconic acid <=> ADP + 6-Phospho-D-gluconate (R01737, EC 2.7.1.12). Catalysed by gluconokinase: 137734000.
1D-myo-Inositol 3-phosphate <=> myo-Inositol. 1D-myo-Inositol 3-phosphate + H2O <=> myo-Inositol + Orthophosphate (R01187, EC 3.1.3.25). Catalysed by myo-inositol-1(or 4)-monophosphatase: 137729091.
1D-myo-Inositol 3-phosphate <=> myo-Inositol. ATP + myo-Inositol <=> ADP + 1D-myo-Inositol 3-phosphate (R07279, EC 2.7.1.64). Catalysed by 1D-myo-inositol 3-kinase: MIK (137742247).
Starch <=> D-Glucose 1-phosphate. Starch + Orthophosphate <=> Amylose + D-Glucose 1-phosphate (R02111, EC 2.4.1.1). Catalysed by glycogen phosphorylase: 137731907; 4-alpha-glucanotransferase: DPE1 (137737224), DPE2 (137744764).
Starch <=> Maltose + Dextrin. Starch <=> Dextrin + Maltose (R02112, EC 3.2.1.1, 3.2.1.2). Catalysed by alpha-amylase: 137709241, 137712544, AMY2 (137717979), 137739367; beta-amylase: 137711112, 137721238, CT-BMY (137722707), 137730853, 137739667.
Maltodextrin <=> Maltose. Maltodextrin + H2O <=> Maltose (R11262, EC 3.2.1.1, 3.2.1.2). Catalysed by alpha-amylase: 137709241, 137712544, AMY2, 137739367; beta-amylase: 137711112, 137721238, CT-BMY, 137730853, 137739667.
alpha,alpha-Trehalose <=> D-Glucose. alpha,alpha-Trehalose + H2O <=> 2 D-Glucose (R00010, EC 3.2.1.28). Catalysed by alpha,alpha-trehalase: TRE1 (137710797).
Myricetin <=> Laricitrin. Myricetin + S-Adenosyl-L-methionine <=> Laricitrin + S-Adenosyl-L-homocysteine (R06815, EC 2.1.1.267). Catalysed by flavonoid O-methyltransferase: 137731728, 137748436.
Laricitrin <=> Syringetin. Laricitrin + S-Adenosyl-L-methionine <=> Syringetin + S-Adenosyl-L-homocysteine (R06816, EC 2.1.1.267). Catalysed by flavonoid O-methyltransferase: 137731728, 137748436.
Succinate <=> Fumarate. Quinone + Succinate <=> Hydroquinone + Fumarate (R02164, EC 1.3.5.1). Catalysed by succinate dehydrogenase (ubiquinone) cytochrome b560 subunit: 137741293.
L-Threonine <=> Glycine. L-Threonine <=> Glycine + Acetaldehyde (R00751, EC 4.1.2.48). Catalysed by threonine aldolase: 137745611.
dTDP-L-rhamnose <=> dTDP-4-oxo-6-deoxy-D-glucose. dTDP-L-rhamnose + NADP+ <=> dTDP-4-oxo-6-deoxy-D-glucose + NADPH + H+ (R08935, EC 1.1.1.-). Catalysed by 3,5-epimerase/4-reductase: 137711243.
beta-Carotene <=> 9-cis-beta-Carotene (R10282, EC 5.2.1.14). Catalysed by beta-carotene isomerase: 137741690.
9-cis-beta-Carotene <=> 9-cis-10'-Apo-beta-carotenal. 9-cis-beta-Carotene + Oxygen <=> 9-cis-10'-Apo-beta-carotenal + beta-Ionone (R10557, EC 1.13.11.68). Catalysed by 9-cis-beta-carotene 9',10'-cleaving dioxygenase: CCD7 (137735769).
cis-3,4-Leucopelargonidin <=> Dihydrokaempferol. cis-3,4-Leucopelargonidin + 2-Oxoglutarate + Oxygen <=> Dihydrokaempferol + Succinate + CO2 + H2O (R06540, EC 1.14.20.4). Catalysed by anthocyanidin synthase: 137710443.
Pelargonidin <=> Pelargonidin 3-O-glucoside. Pelargonidin + UDP-glucose <=> Pelargonidin 3-O-glucoside + UDP (R06534, EC 2.4.1.115). Catalysed by anthocyanidin 3-O-glucosyltransferase: 137734857.
Aminofructose 6-phosphate <=> Iminoerythrose 4-phosphate. Aminofructose 6-phosphate + D-Ribose 5-phosphate <=> Iminoerythrose 4-phosphate + Sedoheptulose 7-phosphate (R06590, EC 2.2.1.1). Catalysed by transketolase: 137748144.
AMP <=> ADP. ATP + AMP <=> 2 ADP (R00127, EC 2.7.4.3). Catalysed by adenylate kinase: 137710906, 137721185; adenylate kinase: AAK6 (137729422).
IMP <=> Xanthosine 5'-phosphate. IMP + NAD+ + H2O <=> Xanthosine 5'-phosphate + NADH + H+ (R01130, EC 1.1.1.205). Catalysed by IMP dehydrogenase: 137729634.
L-Asparagine <=> L-Aspartate. L-Asparagine + H2O <=> L-Aspartate + Ammonia (R00485, EC 3.5.1.1). Catalysed by L-asparaginase / beta-aspartyl-peptidase: 137741175.
Sulfate <=> Adenylyl sulfate. ATP + Sulfate <=> Diphosphate + Adenylyl sulfate (R00529, EC 2.7.7.4). Catalysed by 3'-phosphoadenosine 5'-phosphosulfate synthase: 137717602, APS1 (137731094).
L-Asparagine <=> L-Aspartate. ATP + L-Aspartate + L-Glutamine + H2O <=> AMP + Diphosphate + L-Asparagine + L-Glutamate (R00578, EC 6.3.5.4). Catalysed by asparagine synthase (glutamine-hydrolysing): 137715072, 137715454.
(S)-Lactate <=> Pyruvate. (S)-Lactate + NAD+ <=> Pyruvate + NADH + H+ (R00703, EC 1.1.1.27). Catalysed by L-lactate dehydrogenase: 137733033.
Ethanol <=> Acetaldehyde. Ethanol + NADP+ <=> Acetaldehyde + NADPH + H+ (R00746, EC 1.1.1.2). Catalysed by alcohol dehydrogenase (NADP+): 137722387, 137723108, 137730906, 137735900, 137744752, 137744929.
Ethanol <=> Acetaldehyde. Ethanol + NAD+ <=> Acetaldehyde + NADH + H+ (R00754, EC 1.1.1.1). Catalysed by S-(hydroxymethyl)glutathione dehydrogenase / alcohol dehydrogenase: 137721255.
5-Phosphoribosylamine <=> 5-Phospho-alpha-D-ribose 1-diphosphate. 5-Phosphoribosylamine + Diphosphate + L-Glutamate <=> L-Glutamine + 5-Phospho-alpha-D-ribose 1-diphosphate + H2O (R01072, EC 2.4.2.14). Catalysed by amidophosphoribosyltransferase: 137727938.
L-Leucine <=> 4-Methyl-2-oxopentanoate. L-Leucine + 2-Oxoglutarate <=> 4-Methyl-2-oxopentanoate + L-Glutamate (R01090, EC 2.6.1.42). Catalysed by branched-chain amino acid aminotransferase: 137724895, 137729496, 137744730, 137748209.
Butanoyl-CoA <=> Crotonoyl-CoA. Butanoyl-CoA + FAD <=> FADH2 + Crotonoyl-CoA (R01175, EC 1.3.3.6). Catalysed by acyl-CoA oxidase: 137744262.
L-Asparagine <=> 3-Cyano-L-alanine. L-Asparagine <=> 3-Cyano-L-alanine + H2O (R01267, EC 3.5.5.4, 4.2.1.65). Catalysed by beta-cyano-L-alanine hydratase/nitrilase: 137714172.
beta-D-Glucose <=> beta-D-Glucose 6-phosphate. ATP + beta-D-Glucose <=> ADP + beta-D-Glucose 6-phosphate (R01600, EC 2.7.1.1). Catalysed by hexokinase: 137708269, 137715033, 137731329, HXK3, 137746471.
alpha-D-Glucose <=> alpha-D-Glucose 6-phosphate. ATP + alpha-D-Glucose <=> ADP + alpha-D-Glucose 6-phosphate (R01786, EC 2.7.1.1). Catalysed by hexokinase: 137708269, 137715033, 137731329, HXK3, 137746471.
N-Acetylornithine <=> N-Acetyl-L-glutamate 5-semialdehyde. N-Acetylornithine + 2-Oxoglutarate <=> N-Acetyl-L-glutamate 5-semialdehyde + L-Glutamate (R02283, EC 2.6.1.11). Catalysed by acetylornithine aminotransferase: 137725817, 137728031.
Prunasin <=> Mandelonitrile. Prunasin + H2O <=> Mandelonitrile + D-Glucose (R02558, EC 3.2.1.118, 3.2.1.21). Catalysed by beta-glucosidase: 137710141, 137712043, BGLU41, 137719646, 137748719; beta-glucosidase: 137712549; beta-glucosidase: 137742410; prunasin beta-glucosidase: 137741744, 137741814, 137742016, 137742314, 137743284, 137746921, 137747178, 137747185, 137747248, 137748416, 137748417, 137748825.
Prunasin <=> Amygdalin. Prunasin + D-Glucose <=> Amygdalin + H2O (R02985, EC 3.2.1.117, 3.2.1.21). Catalysed by beta-glucosidase: 137710141, 137712043, BGLU41, 137719646, 137748719; beta-glucosidase: 137712549; beta-glucosidase: 137742410; amygdalin beta-glucosidase: 137725944, 137726188, 137726203, 137726424, 137742365.
(S)-3-Hydroxybutanoyl-CoA <=> Crotonoyl-CoA. (S)-3-Hydroxybutanoyl-CoA <=> Crotonoyl-CoA + H2O (R03026, EC 4.2.1.17). Catalysed by enoyl-CoA hydratase: ECHIA (137732140).
Links (S)-2-Methylbutanoyl-CoA and CoA. (S)-2-Methylbutanoyl-CoA + Enzyme N6-(dihydrolipoyl)lysine <=> CoA + [Dihydrolipoyllysine-residue (2-methylpropanoyl)transferase] S-(2-methylbutanoyl)dihydrolipoyllysine (R03174, EC 2.3.1.168). Catalysed by 2-oxoisovalerate dehydrogenase E2 component (dihydrolipoyl transacylase): BCE2 (137732293).
Lathosterol <=> 5alpha-Cholest-8-en-3beta-ol (R03353, EC 5.3.3.5). Catalysed by cholestenol Delta-isomerase: 137737502.
(3Z)-Phytochromobilin <=> Biliverdin. (3Z)-Phytochromobilin + 2 Oxidized ferredoxin <=> Biliverdin + 2 Reduced ferredoxin (R03678, EC 1.3.7.4). Catalysed by phytochromobilin:ferredoxin oxidoreductase: HY2 (137716021).
5-Phosphoribosylamine <=> 5'-Phosphoribosylglycinamide. ATP + 5-Phosphoribosylamine + Glycine <=> ADP + Orthophosphate + 5'-Phosphoribosylglycinamide (R04144, EC 6.3.4.13). Catalysed by phosphoribosylamine---glycine ligase: 137717897.
5'-Phosphoribosylglycinamide <=> 5'-Phosphoribosyl-N-formylglycinamide. 10-Formyltetrahydrofolate + 5'-Phosphoribosylglycinamide <=> Tetrahydrofolate + 5'-Phosphoribosyl-N-formylglycinamide (R04325, EC 2.1.2.2). Catalysed by phosphoribosylglycinamide formyltransferase: 137730185.
5'-Phosphoribosyl-N-formylglycinamide <=> 2-(Formamido)-N1-(5'-phosphoribosyl)acetamidine. ATP + 5'-Phosphoribosyl-N-formylglycinamide + L-Glutamine + H2O <=> ADP + Orthophosphate + 2-(Formamido)-N1-(5'-phosphoribosyl)acetamidine + L-Glutamate (R04463, EC 6.3.5.3). Catalysed by phosphoribosylformylglycinamidine synthase: 137722375.
2-(Formamido)-N1-(5'-phosphoribosyl)acetamidine <=> Aminoimidazole ribotide. ATP + 2-(Formamido)-N1-(5'-phosphoribosyl)acetamidine <=> ADP + Orthophosphate + Aminoimidazole ribotide (R04208, EC 6.3.3.1). Catalysed by phosphoribosylformylglycinamidine cyclo-ligase: 137708077, 137722493.
1-(5-Phospho-D-ribosyl)-5-amino-4-imidazolecarboxylate <=> Aminoimidazole ribotide. 1-(5-Phospho-D-ribosyl)-5-amino-4-imidazolecarboxylate <=> Aminoimidazole ribotide + CO2 (R04209, EC 4.1.1.21). Catalysed by phosphoribosylaminoimidazole carboxylase: 137722686.
(2S,3S)-3-Hydroxy-2-methylbutanoyl-CoA <=> 2-Methylbut-2-enoyl-CoA. (2S,3S)-3-Hydroxy-2-methylbutanoyl-CoA <=> 2-Methylbut-2-enoyl-CoA + H2O (R04204, EC 4.2.1.17). Catalysed by enoyl-CoA hydratase: ECHIA.
(-)-Jasmonic acid <=> Methyl jasmonate. S-Adenosyl-L-methionine + (-)-Jasmonic acid <=> S-Adenosyl-L-homocysteine + Methyl jasmonate (R05759, EC 2.1.1.141). Catalysed by jasmonate O-methyltransferase: 137714616.
7(1)-Hydroxychlorophyll a <=> Chlorophyll a. 7(1)-Hydroxychlorophyll a + 2 Reduced ferredoxin + 2 H+ <=> Chlorophyll a + 2 Oxidized ferredoxin + H2O (R09071, EC 1.17.7.2). Catalysed by 7-hydroxymethyl chlorophyll a reductase: HCAR (137737149).
Pheophorbide a <=> Red chlorophyll catabolite. Pheophorbide a + 2 Reduced ferredoxin + 2 H+ + Oxygen <=> Red chlorophyll catabolite + 2 Oxidized ferredoxin (R08921, EC 1.14.15.17). Catalysed by pheophorbide a oxygenase: ACD1 (137743613).
Cyanidin <=> Leucocyanidin. Cyanidin + Succinate + CO2 + 2 H2O <=> Leucocyanidin + 2-Oxoglutarate + Oxygen + H+ (R05036, EC 1.14.20.4). Catalysed by anthocyanidin synthase: 137710443.
Leucocyanidin <=> Taxifolin. Leucocyanidin + NADP+ <=> Taxifolin + NADPH + H+ (R03636, EC 1.1.1.219). Catalysed by bifunctional dihydroflavonol 4-reductase/flavanone 4-reductase: 137734838.
Leucocyanidin <=> Taxifolin. Leucocyanidin + 2-Oxoglutarate + Oxygen <=> Taxifolin + Succinate + CO2 + H2O (R05723, EC 1.14.20.4). Catalysed by anthocyanidin synthase: 137710443.
Cyanidin <=> Cyanidin 3-O-glucoside. Cyanidin + UDP-glucose <=> Cyanidin 3-O-glucoside + UDP (R06535, EC 2.4.1.115). Catalysed by anthocyanidin 3-O-glucosyltransferase: 137734857.
Delphinidin <=> Leucodelphinidin. Delphinidin + Succinate + CO2 + 2 H2O <=> Leucodelphinidin + 2-Oxoglutarate + Oxygen + H+ (R05037, EC 1.14.20.4). Catalysed by anthocyanidin synthase: 137710443.
Leucodelphinidin <=> Dihydromyricetin. Leucodelphinidin + NADP+ <=> Dihydromyricetin + NADPH + H+ (R05038, EC 1.1.1.219). Catalysed by bifunctional dihydroflavonol 4-reductase/flavanone 4-reductase: 137734838.
Delphinidin <=> Delphinidin 3-O-glucoside. Delphinidin + UDP-glucose <=> Delphinidin 3-O-glucoside + UDP (R06536, EC 2.4.1.115). Catalysed by anthocyanidin 3-O-glucosyltransferase: 137734857.
1,7-Dimethylxanthine <=> 1,7-Dimethyluric acid. 1,7-Dimethylxanthine + Oxygen + H2O <=> 1,7-Dimethyluric acid + Hydrogen peroxide (R07977, EC 1.17.3.2). Catalysed by xanthine dehydrogenase/oxidase: 137741599, 137743795.
(2E,6E)-Farnesol <=> trans,trans-Farnesyl phosphate. (2E,6E)-Farnesol + CTP <=> trans,trans-Farnesyl phosphate + CDP (R09849, EC 2.7.1.216). Catalysed by farnesol kinase: FOLK (137742506).
(+)-Secoisolariciresinol <=> (-)-Lariciresinol. (+)-Secoisolariciresinol + NADP+ <=> (-)-Lariciresinol + NADPH + H+ (R10228, EC 1.23.1.4). Catalysed by pinoresinol/lariciresinol reductase: 137738707.
(-)-Lariciresinol <=> (-)-Pinoresinol. (-)-Lariciresinol + NADP+ <=> (-)-Pinoresinol + NADPH + H+ (R10227, EC 1.23.1.3). Catalysed by pinoresinol/lariciresinol reductase: 137738707.
(2E,6E)-Farnesol <=> 2-trans,6-trans-Farnesal. (2E,6E)-Farnesol + NAD+ <=> 2-trans,6-trans-Farnesal + NADH + H+ (R10412, EC 1.1.1.354). Catalysed by NAD+-dependent farnesol dehydrogenase: FLDH (137718398).
Very-long-chain (3R)-3-hydroxyacyl-CoA <=> Very-long-chain trans-2,3-dehydroacyl-CoA. Very-long-chain (3R)-3-hydroxyacyl-CoA <=> Very-long-chain trans-2,3-dehydroacyl-CoA + H2O (R10827, EC 4.2.1.134). Catalysed by very-long-chain (3R)-3-hydroxyacyl-CoA dehydratase: 137720461.
Very-long-chain trans-2,3-dehydroacyl-CoA <=> Very-long-chain acyl-CoA. Very-long-chain acyl-CoA + NADP+ <=> Very-long-chain trans-2,3-dehydroacyl-CoA + NADPH + H+ (R10828, EC 1.3.1.93). Catalysed by very-long-chain enoyl-CoA reductase: 137720169.
Dihydro-4-coumaroyl-CoA <=> Phloretin. Dihydro-4-coumaroyl-CoA + 3 Malonyl-CoA <=> Phloretin + 4 CoA + 3 CO2 (R12117, EC 2.3.1.74). Catalysed by chalcone synthase: 137722301, 137722404.
UDP-glucose <=> D-Glucose 1-phosphate. UDP-glucose + H2O <=> UMP + D-Glucose 1-phosphate (R00287, EC 3.6.1.9). Catalysed by ectonucleotide pyrophosphatase/phosphodiesterase family member 1/3: 137747687.
UDP-glucose <=> D-Glucose 1-phosphate. UTP + D-Glucose 1-phosphate <=> Diphosphate + UDP-glucose (R00289, EC 2.7.7.64, 2.7.7.9). Catalysed by UTP--glucose-1-phosphate uridylyltransferase: 137733992, 137738814, 137747046; UDP-sugar pyrophosphorylase: USP (137709482).
UDP-glucose <=> Amylose. UDP-glucose + Amylose <=> UDP + Amylose (R00292, EC 2.4.1.242). Catalysed by granule-bound starch synthase: 137711172.
D-Fructose <=> D-Fructose 6-phosphate. ATP + D-Fructose <=> ADP + D-Fructose 6-phosphate (R00760, EC 2.7.1.1, 2.7.1.4). Catalysed by hexokinase: 137708269, 137715033, 137731329, HXK3, 137746471; fructokinase: 137708241, 137720068.
UDP-glucose <=> Sucrose 6'-phosphate. UDP-glucose + D-Fructose 6-phosphate <=> UDP + Sucrose 6'-phosphate (R00766, EC 2.4.1.14). Catalysed by sucrose-phosphate synthase: SPS3F (137722626), 137747375.
Sucrose <=> D-Fructose. Sucrose + H2O <=> D-Fructose + D-Glucose (R00801, EC 3.2.1.20, 3.2.1.26). Catalysed by alpha-glucosidase: 137725444; beta-fructofuranosidase: 137713593, 137720499, 137723770.
Sucrose <=> UDP-glucose. UDP-glucose + D-Fructose <=> UDP + Sucrose (R00806, EC 2.4.1.13). Catalysed by sucrose synthase: 137708145, 137711186, 137747581.
UDP-glucose <=> alpha,alpha'-Trehalose 6-phosphate. UDP-glucose + alpha-D-Glucose 6-phosphate <=> UDP + alpha,alpha'-Trehalose 6-phosphate (R02737, EC 2.4.1.15). Catalysed by trehalose 6-phosphate synthase/phosphatase: 137710390, 137731137, ATTPS6 (137732428), 137742351.
alpha,alpha'-Trehalose 6-phosphate <=> alpha,alpha-Trehalose. alpha,alpha'-Trehalose 6-phosphate + H2O <=> alpha,alpha-Trehalose + Orthophosphate (R02778, EC 3.1.3.12). Catalysed by trehalose 6-phosphate phosphatase: 137709919, 137715416; trehalose 6-phosphate synthase/phosphatase: 137710390, 137731137, ATTPS6, 137742351.
Links UDP-glucose and UDP-6-sulfoquinovose. UDP-glucose + Sulfite <=> UDP-6-sulfoquinovose + H2O (R05775, EC 3.13.1.1). Catalysed by UDP-sulfoquinovose synthase: SQD1 (137739219).
(S)-3-Methyl-2-oxopentanoic acid + Enzyme N6-(lipoyl)lysine <=> [Dihydrolipoyllysine-residue (2-methylpropanoyl)transferase] S-(2-methylbutanoyl)dihydrolipoyllysine + CO2 (R04225, EC 1.2.4.4). Catalysed by 2-oxoisovalerate dehydrogenase E1 component subunit beta: 137741746.

Other genes on the map
137730966: pyruvate, phosphate dikinase, chloroplastic-like [K01006; EC 2.7.9.1]
137731184: pyruvate, phosphate dikinase, chloroplastic-like [K01006; EC 2.7.9.1]
137731515: pyruvate, phosphate dikinase, chloroplastic-like [K01006; EC 2.7.9.1]
137744814: pyruvate decarboxylase 2 [K01568; EC 4.1.1.1]
137717586: cytochrome P450 734A1-like [K15639; EC 1.14.-.-]
137749069: cytochrome P450 734A1-like [K15639; EC 1.14.-.-]
137727725: gamma-glutamyl peptidase 5-like [K22314; EC 3.4.19.16]
137730677: gamma-glutamyl peptidase 5-like [K22314; EC 3.4.19.16]
137736586: gamma-glutamyl peptidase 5-like [K22314; EC 3.4.19.16]

The pathway described above: Biosynthesis of secondary metabolites - Pyrus communis (pear)
KEGG pathway pcox01110

Modules complete in this genome
Lysine biosynthesis, DAP aminotransferase pathway, aspartate => lysine (M00527)
Jasmonic acid biosynthesis (M00113)
Valine/isoleucine biosynthesis, pyruvate => valine / 2-oxobutanoate => isoleucine (M00019)
Cysteine biosynthesis, serine => cysteine (M00021)
Shikimate pathway, phosphoenolpyruvate + erythrose-4P => chorismate (M00022)
Tryptophan biosynthesis, chorismate => tryptophan (M00023)
Riboflavin biosynthesis, plants and bacteria, GTP => riboflavin/FMN/FAD (M00125)
Ethylene biosynthesis, methionine => ethylene (M00368)
C10-C20 isoprenoid biosynthesis, plants (M00366)
Histidine biosynthesis, PRPP => histidine (M00026)
Flavanone biosynthesis, phenylalanine => naringenin (M00137)
Flavonoid biosynthesis, naringenin => pelargonidin (M00138)
Monolignol biosynthesis, phenylalanine/tyrosine => monolignol (M00039)
Glyoxylate cycle (M00012)
Heme biosynthesis, plants and bacteria, glutamate => heme (M00121)
C5 isoprenoid biosynthesis, mevalonate pathway (M00095)
Leucine biosynthesis, 2-oxoisovalerate => 2-oxoisocaproate (M00432)
Gibberellin A12 biosynthesis, plants, GAPP => GA12 (M00927)
Phytosterol biosynthesis, squalene 2,3-epoxide => campesterol/sitosterol (M00917)
Phylloquinone biosynthesis, chorismate (+ phytyl-PP) => phylloquinol (M00932)
Plastoquinone biosynthesis, homogentisate + solanesyl-PP => plastoquinol (M00933)
Zeaxanthin biosynthesis, lycopene => beta-carotene => zeaxanthin (M01045)
